One subsystem of blankName (saracardoso/Metabolic_Models), a genome-scale metabolic model of Homo sapiens: 4034 reactions and 586 genes (part 11 of 21).

1732. MAR07735
   heme [cytosol] → heme [extracellular]
   Genes: SLC46A1
   Evidence: PMID 17129779 Closed in the default model.

1733. MAR07774
   NAD+ [cytosol] → NAD+ [extracellular]

1734. MAR07781
   ADP [cytosol] → ADP [extracellular] Closed in the default model.

1735. MAR07787
   CTP [cytosol] → CTP [extracellular] Closed in the default model.

1736. MAR07798
   CO [cytosol] ⇌ CO [extracellular]

1737. MAR07896
   ethanolamine [cytosol] ⇌ ethanolamine [extracellular]

1738. MAR07898
   ITP [cytosol] ⇌ ITP [extracellular]

1739. MAR07900
   dITP [cytosol] ⇌ dITP [extracellular]

1740. MAR07903
   malonate [cytosol] → malonate [extracellular] Closed in the default model.

1741. MAR07904
   Na+ [extracellular] + selenate [extracellular] → Na+ [cytosol] + selenate [cytosol]
   Genes: SLC13A1

1742. MAR07905
   ADP-ribose [cytosol] ⇌ ADP-ribose [extracellular]
   Genes: CD38

1743. MAR07906
   dihydroneopterin [cytosol] → dihydroneopterin [extracellular] Closed in the default model.

1744. MAR07961
   6beta-hydroxytestosterone [cytosol] → 6beta-hydroxytestosterone [extracellular] Closed in the default model.

1745. MAR07964
   ATP [cytosol] + estrone-glucuronide [cytosol] + H2O [cytosol] → ADP [cytosol] + estrone-glucuronide [extracellular] + H+ [cytosol] + Pi [cytosol]
   Genes: ABCC3 Closed in the default model.

1746. MAR07967
   androsterone-glucuronide [cytosol] + ATP [cytosol] + H2O [cytosol] → ADP [cytosol] + androsterone-glucuronide [extracellular] + H+ [cytosol] + Pi [cytosol]
   Genes: ABCC1

1747. MAR07975
   5alpha-dihydrotestosterone-sulfate [cytosol] → 5alpha-dihydrotestosterone-sulfate [extracellular] Closed in the default model.

1748. MAR07979
   testosterone sulfate [cytosol] → testosterone sulfate [extracellular] Closed in the default model.

1749. MAR07982
   ATP [cytosol] + etiocholan-3alpha-ol-17-one 3-glucuronide [cytosol] + H2O [cytosol] → ADP [cytosol] + etiocholan-3alpha-ol-17-one 3-glucuronide [extracellular] + H+ [cytosol] + Pi [cytosol]
   Genes: ABCC1

1750. MAR07986
   16-glucuronide-estriol [cytosol] + ATP [cytosol] + H2O [cytosol] → 16-glucuronide-estriol [extracellular] + ADP [cytosol] + H+ [cytosol] + Pi [cytosol]
   Genes: ABCC1

1751. MAR07990
   5alpha-dihydrotestosterone-glucuronide [cytosol] + ATP [cytosol] + H2O [cytosol] → 5alpha-dihydrotestosterone-glucuronide [extracellular] + ADP [cytosol] + H+ [cytosol] + Pi [cytosol]
   Genes: ABCC1

1752. MAR07994
   vitamin D2 [cytosol] ⇌ vitamin D2 [extracellular]

1753. MAR07997
   25-hydroxyvitamin D2 [cytosol] ⇌ 25-hydroxyvitamin D2 [extracellular]

1754. MAR08010
   calcidiol [cytosol] ⇌ calcidiol [extracellular]

1755. MAR08023
   [protein]-L-lysine [cytosol] → [protein]-L-lysine [extracellular] Closed in the default model.

1756. Peptide (Lysine) Nuclear Transport via Diffusion, EC 3.1.4.17
   [protein]-L-lysine [extracellular] → [protein]-L-lysine [nucleus] Closed in the default model.

1757. MAR08024
   [protein]-L-lysine [cytosol] ⇌ [protein]-L-lysine [nucleus]

1758. MAR08031
   debrisoquin [cytosol] ⇌ debrisoquin [extracellular]
   Genes: SLC22A2

1759. MAR08033
   4-hydroxy-debrisoquine [cytosol] ⇌ 4-hydroxy-debrisoquine [extracellular]

1760. MAR08035
   4-nitrocatechol [cytosol] → 4-nitrocatechol [extracellular] Closed in the default model.

1761. MAR08039
   coumarin [cytosol] → coumarin [extracellular] Closed in the default model.

1762. MAR08041
   umbelliferone [cytosol] → umbelliferone [extracellular] Closed in the default model.

1763. MAR08042
   antipyrine [cytosol] ⇌ antipyrine [extracellular]

1764. MAR08044
   edaravone [cytosol] ⇌ edaravone [extracellular]

1765. MAR08045
   omeprazole [cytosol] ⇌ omeprazole [extracellular]

1766. MAR08047
   5-hydroxy-omeprazole [cytosol] ⇌ 5-hydroxy-omeprazole [extracellular]

1767. MAR08048
   paclitaxel [cytosol] → paclitaxel [extracellular] Closed in the default model.

1768. MAR08050
   6-hydroxypaclitaxel [cytosol] → 6-hydroxypaclitaxel [extracellular] Closed in the default model.

1769. MAR08051
   tolbutamide [cytosol] → tolbutamide [extracellular] Closed in the default model.

1770. MAR08053
   4-hydroxy-tolbutamide [cytosol] → 4-hydroxy-tolbutamide [extracellular] Closed in the default model.

1771. MAR08054
   nifedipine [cytosol] → nifedipine [extracellular] Closed in the default model.

1772. MAR08056
   hydroxy-nifedipine [cytosol] → hydroxy-nifedipine [extracellular] Closed in the default model.

1773. MAR08057
   ebastine [cytosol] → ebastine [extracellular] Closed in the default model.

1774. MAR08061
   hydroxylated-ebastine [cytosol] → hydroxylated-ebastine [extracellular] Closed in the default model.

1775. MAR08073
   deoxyribose [cytosol] → deoxyribose [extracellular] Closed in the default model.

1776. MAR08079
   2-methylcitrate [cytosol] ⇌ 2-methylcitrate [extracellular]

1777. MAR08080
   3,4-dihydroxyphenylethyleneglycol [cytosol] ⇌ 3,4-dihydroxyphenylethyleneglycol [extracellular]

1778. MAR08095
   norepinephrine sulfate [cytosol] → norepinephrine sulfate [extracellular]

1779. MAR08101
   4-nitrophenyl-sulfate [cytosol] → 4-nitrophenyl-sulfate [extracellular] Closed in the default model.

1780. MAR08103
   4-pyridoxate [cytosol] + ATP [cytosol] + H2O [cytosol] → 4-pyridoxate [extracellular] + ADP [cytosol] + H+ [cytosol] + Pi [cytosol]

1781. MAR08104
   5-alpha-dihydrotestosterone [cytosol] ⇌ 5-alpha-dihydrotestosterone [extracellular]

1782. MAR08154
   gal-glcnac-gal-globoside [cytosol] → gal-glcnac-gal-globoside [extracellular] Closed in the default model.

1783. MAR08158
   sialyl(1,3)-sialyl(2,6)-galactosylgloboside [cytosol] ⇌ sialyl(1,3)-sialyl(2,6)-galactosylgloboside [extracellular]

1784. MAR08161
   sialyl(2,3)-sialyl(2,6)-galactosylgloboside [cytosol] ⇌ sialyl(2,3)-sialyl(2,6)-galactosylgloboside [extracellular]

1785. MAR08164
   disialylgalactosylgloboside [cytosol] ⇌ disialylgalactosylgloboside [extracellular]

1786. MAR08214
   digalactosylceramidesulfate [cytosol] ⇌ digalactosylceramidesulfate [extracellular]

1787. MAR08223
   fucosyl-galactosylgloboside [cytosol] → fucosyl-galactosylgloboside [extracellular] Closed in the default model.

1788. MAR08225
   acetyl-CoA [cytosol] ⇌ acetyl-CoA [Golgi apparatus]
   Genes: SLC33A1

1789. MAR08229
   9-O-acetylated-GD3 [cytosol] ⇌ 9-O-acetylated-GD3 [extracellular]

1790. MAR08231
   9-O-acetylated-GT3 [cytosol] ⇌ 9-O-acetylated-GT3 [extracellular]

1791. MAR08240
   sphinganine-1-phosphate [cytosol] ⇌ sphinganine-1-phosphate [extracellular]

1792. MAR08247
   sphingosylphosphorylcholine [cytosol] → sphingosylphosphorylcholine [extracellular] Closed in the default model.

1793. MAR08253
   galgalgalthcrm heparan sulfate [cytosol] → galgalgalthcrm heparan sulfate [extracellular] Closed in the default model.

1794. MAR08266
   fucacgalfucgalacglcgalgluside heparan sulfate [cytosol] → fucacgalfucgalacglcgalgluside heparan sulfate [extracellular] Closed in the default model.

1795. MAR08270
   fucgalfucgalacglcgalgluside heparan sulfate [cytosol] → fucgalfucgalacglcgalgluside heparan sulfate [extracellular] Closed in the default model.

1796. MAR08273
   glycolipid [cytosol] → glycolipid [extracellular] Closed in the default model.

1797. MAR08283
   galfuc12gal14acglcgalgluside heparan sulfate [cytosol] → galfuc12gal14acglcgalgluside heparan sulfate [extracellular] Closed in the default model.

1798. MAR08290
   type III A glycolipid [cytosol] → type III A glycolipid [extracellular] Closed in the default model.

1799. MAR08297
   type IIIAb [cytosol] → type IIIAb [extracellular] Closed in the default model.

1800. MAR08300
   galfucgalacglcgal14acglcgalgluside heparan sulfate [cytosol] → galfucgalacglcgal14acglcgalgluside heparan sulfate [extracellular] Closed in the default model.

1801. MAR08304
   galgalfucfucgalacglcgalacglcgal14acglcgalgluside heparan sulfate [cytosol] → galgalfucfucgalacglcgalacglcgal14acglcgalgluside heparan sulfate [extracellular] Closed in the default model.

1802. MAR08311
   fucfucfucgalacglc13galacglcgal14acglcgalgluside heparan sulfate [cytosol] ⇌ fucfucfucgalacglc13galacglcgal14acglcgalgluside heparan sulfate [extracellular]

1803. MAR08313
   fucfuc132galacglcgal14acglcgalgluside heparan sulfate [cytosol] → fucfuc132galacglcgal14acglcgalgluside heparan sulfate [extracellular] Closed in the default model.

1804. MAR08315
   fucfucfucgalacglcgal14acglcgalgluside heparan sulfate [cytosol] → fucfucfucgalacglcgal14acglcgalgluside heparan sulfate [extracellular] Closed in the default model.

1805. MAR08321
   IV3Neu5Ac,III4Fuc-Lc4Cer [cytosol] → IV3Neu5Ac,III4Fuc-Lc4Cer [extracellular] Closed in the default model.

1806. MAR08324
   lacto-N-fucopentaosyl-III-ceramide [cytosol] → lacto-N-fucopentaosyl-III-ceramide [extracellular] Closed in the default model.

1807. MAR08329
   3,8-LD1 [cytosol] ⇌ 3,8-LD1 [extracellular]

1808. MAR08336
   III3Fuc-nLc6Cer [cytosol] → III3Fuc-nLc6Cer [extracellular] Closed in the default model.

1809. MAR08339
   VI3NeuAc-nLc6Cer [cytosol] → VI3NeuAc-nLc6Cer [extracellular] Closed in the default model.

1810. MAR08340
   L-arabinose [cytosol] ⇌ L-arabinose [extracellular]

1811. MAR08343
   L-arabitol [cytosol] → L-arabitol [extracellular]

1812. MAR08374
   chitin-component [cytosol] → chitin-component [extracellular] Closed in the default model.

1813. MAR08408
   H2O2 [cytosol] ⇌ H2O2 [extracellular]

1814. MAR08420
   2,6-dimethylheptanoyl-carnitine [cytosol] → 2,6-dimethylheptanoyl-carnitine [extracellular] Closed in the default model.

1815. MAR08520
   1-alkyl-2-lysoglycerol-3-phosphocholine [cytosol] ⇌ 1-alkyl-2-lysoglycerol-3-phosphocholine [extracellular]

1816. MAR08536
   tyramine-O-sulfate [cytosol] → tyramine-O-sulfate [extracellular] Closed in the default model.

1817. MAR08567
   maltodecaose [cytosol] → maltodecaose [extracellular] Closed in the default model.

1818. MAR08586
   maltose [cytosol] ⇌ maltose [extracellular]
   Genes: SLC2A3

1819. MAR08593
   androsterone [cytosol] ⇌ androsterone [extracellular]

1820. MAR08595
   limonene [cytosol] ⇌ limonene [extracellular]

1821. MAR08597
   (-)-trans-carveol [cytosol] ⇌ (-)-trans-carveol [extracellular]

1822. MAR08599
   perillyl alcohol [cytosol] → perillyl alcohol [extracellular] Closed in the default model.

1823. MAR08600
   (+)-alpha-pinene [cytosol] → (+)-alpha-pinene [extracellular] Closed in the default model.

1824. MAR08602
   alpha-pinene-oxide [cytosol] → alpha-pinene-oxide [extracellular] Closed in the default model.

1825. MAR08612
   aquacob(III)alamin [extracellular] → aquacob(III)alamin [cytosol]

1826. MAR08636
   cytosine [cytosol] ⇌ cytosine [extracellular]
   Genes: SLC29A2

1827. MAR08678
   cortisol [cytosol] ⇌ cortisol [extracellular]

1828. MAR08679
   corticosterone [cytosol] ⇌ corticosterone [extracellular]

1829. MAR08686
   3-mercaptolactate-cysteine-disulfide [cytosol] → 3-mercaptolactate-cysteine-disulfide [extracellular] Closed in the default model.

1830. MAR08696
   beta-carotene [cytosol] ⇌ beta-carotene [extracellular]

1831. MAR08723
   dopamine-3-O-sulfate [cytosol] → dopamine-3-O-sulfate [extracellular]

1832. MAR08732
   3 Na+ [extracellular] + selenate [extracellular] → 3 Na+ [cytosol] + selenate [cytosol]
   Genes: SLC13A1 Closed in the default model.

1833. MAR08760
   D-tagatose [extracellular] → D-tagatose [cytosol] Closed in the default model.

1834. MAR08797
   phenylacetylglutamine [cytosol] ⇌ phenylacetylglutamine [extracellular]

1835. MAR08846
   dehydroascorbic acid [cytosol] ⇌ dehydroascorbic acid [extracellular]
   Genes: SLC2A3 or SLC2A1 or SLC2A4

1836. MAR08849
   3,5,3-triiodothyronine-4-sulfate [cytosol] → 3,5,3-triiodothyronine-4-sulfate [extracellular] Closed in the default model.

1837. MAR08850
   ATP [cytosol] + H2O [cytosol] + testosterone glucuronide [cytosol] → ADP [cytosol] + H+ [cytosol] + Pi [cytosol] + testosterone glucuronide [extracellular]
   Genes: ABCC1

1838. MAR08852
   testosterone [cytosol] ⇌ testosterone [extracellular]

1839. MAR08853
   3 Na+ [extracellular] + thiosulfate [extracellular] → 3 Na+ [cytosol] + thiosulfate [cytosol]
   Genes: SLC13A1 Closed in the default model.

1840. MAR08854
   thromboxane A2 [cytosol] ⇌ thromboxane A2 [extracellular]

1841. MAR08863
   12-hydroxydodecanoic acid [cytosol] → 12-hydroxydodecanoic acid [extracellular] Closed in the default model.

1842. MAR08864
   14-hydroxytetradecanoic acid [cytosol] → 14-hydroxytetradecanoic acid [extracellular] Closed in the default model.

1843. MAR08865
   16-hydroxyhexadecanoic acid [cytosol] → 16-hydroxyhexadecanoic acid [extracellular] Closed in the default model.

1844. MAR08866
   19-hydroxytestosterone [cytosol] → 19-hydroxytestosterone [extracellular] Closed in the default model.

1845. MAR08869
   aflatoxin B1-exo-8,9-epoxide [cytosol] → aflatoxin B1-exo-8,9-epoxide [extracellular] Closed in the default model.

1846. MAR08870
   estradiol-17beta [cytosol] ⇌ estradiol-17beta [extracellular]

1847. MAR08873
   IV3NeuAc,III3Fuc-nLc4Cer [cytosol] → IV3NeuAc,III3Fuc-nLc4Cer [extracellular] Closed in the default model.

1848. MAR08878
   globoside [cytosol] ⇌ globoside [extracellular]

1849. MAR08881
   GD1beta [cytosol] ⇌ GD1beta [extracellular]

1850. MAR08883
   GD1c [cytosol] ⇌ GD1c [extracellular]

1851. MAR08889
   betaine [extracellular] + 2 Na+ [extracellular] → betaine [cytosol] + 2 Na+ [cytosol]
   Genes: SLC6A12 Closed in the default model.

1852. MAR08892, EC 3.6.3.10
   ATP [cytosol] + H2O [cytosol] + K+ [extracellular] → ADP [cytosol] + H+ [cytosol] + K+ [cytosol] + Pi [cytosol]
   Genes: (ATP4A and ATP4B) or (ATP12A and ATP4B) Closed in the default model.

1853. MAR08893
   glycerate [cytosol] → glycerate [extracellular]

1854. MAR08896
   GP1calpha [cytosol] ⇌ GP1calpha [extracellular]

1855. MAR08898
   GP1c [cytosol] → GP1c [extracellular] Closed in the default model.

1856. MAR08899
   GQ1balpha [cytosol] ⇌ GQ1balpha [extracellular]

1857. MAR08901
   GQ1b [cytosol] ⇌ GQ1b [extracellular]

1858. MAR08903
   GT1a [cytosol] ⇌ GT1a [extracellular]

1859. MAR08905
   4-hydroxy-17beta-estradiol [cytosol] ⇌ 4-hydroxy-17beta-estradiol [extracellular]

1860. MAR08907
   4-hydroxyphenylacetate [cytosol] ⇌ 4-hydroxyphenylacetate [extracellular]

1861. MAR08913
   lactose [Golgi apparatus] → lactose [cytosol] Closed in the default model.

1862. MAR08763
   lactose [cytosol] → lactose [lysosome] Closed in the default model.

1863. MAR08925
   Na+ [extracellular] + NH3 [cytosol] → Na+ [cytosol] + NH3 [extracellular]
   Genes: SLC9A3 or SLC9A1 or SLC9A2 Closed in the default model.

1864. MAR08927
   (1R,2S)-naphthalene 1,2-oxide [cytosol] → (1R,2S)-naphthalene 1,2-oxide [extracellular] Closed in the default model.

1865. MAR08931
   progesterone [cytosol] ⇌ progesterone [extracellular]

1866. MAR09173
   XTP [cytosol] ⇌ XTP [extracellular]

1867. MAR09175
   itaconate [cytosol] → itaconate [extracellular] Closed in the default model.

1868. MAR09176
   estriol [cytosol] ⇌ estriol [extracellular]

1869. MAR09182
   D-arginine [cytosol] ⇌ D-arginine [extracellular]

1870. MAR09183
   ADP-glucose [cytosol] → ADP-glucose [extracellular] Closed in the default model.

1871. MAR09184
   ADP-mannose [cytosol] → ADP-mannose [extracellular] Closed in the default model.

1872. MAR09185
   D-ribulose [cytosol] → D-ribulose [extracellular] Closed in the default model.

1873. MAR09187
   glucose-1,6-bisphosphate [cytosol] ⇌ glucose-1,6-bisphosphate [extracellular]

1874. MAR09188
   hyodeoxycholate [cytosol] → hyodeoxycholate [extracellular] Closed in the default model.

1875. MAR09189
   glycodeoxycholate [cytosol] → glycodeoxycholate [extracellular] Closed in the default model.

1876. MAR09192
   adrenaline [cytosol] → adrenaline [extracellular]
   Genes: SLC22A2 or SLC29A4 or SLC22A1 Closed in the default model.

1877. MAR09193
   agmatine [cytosol] → agmatine [extracellular]
   Genes: SLC22A2 Closed in the default model.

1878. MAR09608
   lipoic acid [extracellular] + 2 Na+ [extracellular] → lipoic acid [cytosol] + 2 Na+ [cytosol]
   Genes: SLC5A6

1879. MAR09610
   Na+ [extracellular] + succinate [extracellular] → Na+ [cytosol] + succinate [cytosol]
   Genes: SLC13A2

1880. MAR09636
   L-iduronic acid [cytosol] → L-iduronic acid [extracellular]

1881. MAR09638
   4-aminobutanal [cytosol] ⇌ 4-aminobutanal [extracellular]

1882. MAR09639
   alloxan [cytosol] → alloxan [extracellular] Closed in the default model.

1883. MAR09641
   sphingosine [cytosol] ⇌ sphingosine [extracellular]

1884. MAR09642
   ADP-ribose-2-phosphate [cytosol] → ADP-ribose-2-phosphate [extracellular] Closed in the default model.

1885. MAR09643
   G00040 [cytosol] → G00040 [extracellular] Closed in the default model.

1886. MAR09644
   G00079 [cytosol] → G00079 [extracellular] Closed in the default model.

1887. MAR09645
   G00082 [cytosol] ⇌ G00082 [extracellular]

1888. MAR09647
   V3(NeuAc)2-Gb5Cer [cytosol] ⇌ V3(NeuAc)2-Gb5Cer [extracellular]

1889. MAR09651
   G00086 [cytosol] → G00086 [extracellular] Closed in the default model.

1890. MAR09652
   homovanillate [cytosol] → homovanillate [extracellular]

1891. MAR09656
   4-hydroxyretinoic acid [cytosol] → 4-hydroxyretinoic acid [extracellular] Closed in the default model.

1892. MAR09657
   3-deoxy-D-glycero-D-galacto-2-nonulosonic acid [cytosol] → 3-deoxy-D-glycero-D-galacto-2-nonulosonic acid [extracellular] Closed in the default model.

1893. MAR09659
   eumelanin [cytosol] → eumelanin [extracellular] Closed in the default model.

1894. MAR09720
   dolichol [cytosol] → dolichol [extracellular]

1895. MAR09728
   glycogen [cytosol] ⇌ glycogen [extracellular]

1896. MAR04312
   D-glucitol [cytosol] ⇌ D-glucitol [extracellular]
   Genes: ARCN1 or COPE or COPA or COPB1 or COPG2 or COPG1 or COPB2

1897. MAR08430
   creatine-phosphate [mitochondria] → creatine-phosphate [cytosol] Closed in the default model.

1898. Transport of Creatine Phosphate, Extracellular (Assumed Diffusion)
   creatine-phosphate [cytosol] ⇌ creatine-phosphate [extracellular]

1899. MAR08070
   (S)-3-sulfolactate [mitochondria] → (S)-3-sulfolactate [cytosol]

1900. MAR08071
   (S)-3-sulfolactate [cytosol] → (S)-3-sulfolactate [extracellular]

1901. MAR09015
   SAM [cytosol] → SAM [mitochondria]
   Genes: SLC25A26
   Evidence: PMID 14674884

1902. MAR09019
   CDP [cytosol] → CDP [mitochondria]

1903. MAR00166
   pentanoyl-CoA [cytosol] ⇌ pentanoyl-CoA [mitochondria]

1904. MAR00172
   heptanoyl-CoA [cytosol] → heptanoyl-CoA [mitochondria] Closed in the default model.

1905. MAR00175
   octanoyl-CoA [cytosol] ⇌ octanoyl-CoA [mitochondria]

1906. MAR00178
   nonanoyl-CoA [cytosol] → nonanoyl-CoA [mitochondria] Closed in the default model.

1907. MAR00182
   decanoyl-CoA [cytosol] → decanoyl-CoA [mitochondria] Closed in the default model.

1908. MAR00185
   undecanoyl-CoA [cytosol] → undecanoyl-CoA [mitochondria] Closed in the default model.

1909. MAR00578
   acyl-CoA pool [cytosol] → acyl-CoA pool [mitochondria]
   Evidence: PMID 1550861

1910. MAR00587
   CL pool [cytosol] ⇌ CL pool [mitochondria]

1911. MAR00962
   5(S)-HPETE [cytosol] ⇌ 5(S)-HPETE [mitochondria]

1912. MAR01145
   5-oxo-6-trans-LTB4 [cytosol] ⇌ 5-oxo-6-trans-LTB4 [mitochondria]

1913. MAR01173
   3-oxo-10(R)-hydroxy-octadeca-(6E,8E,12Z)-trienoate [cytosol] ⇌ 3-oxo-10(R)-hydroxy-octadeca-(6E,8E,12Z)-trienoate [mitochondria]

1914. MAR01187
   5-oxo-(6E)-12-epi-LTB4 [cytosol] ⇌ 5-oxo-(6E)-12-epi-LTB4 [mitochondria]

1915. MAR01215
   3-oxo-10(S)-hydroxy-octadeca-(6E,8E,12Z)-trienoate [cytosol] ⇌ 3-oxo-10(S)-hydroxy-octadeca-(6E,8E,12Z)-trienoate [mitochondria]

1916. MAR01243
   20-COOH-10,11-dihydro-LTB4 [cytosol] → 20-COOH-10,11-dihydro-LTB4 [mitochondria] Closed in the default model.

1917. MAR01267
   10,11-dihydro-LTB4-CoA [cytosol] → 10,11-dihydro-LTB4-CoA [mitochondria]

1918. MAR01284
   10,11-dihydro-12-epi-LTB4 [cytosol] → 10,11-dihydro-12-epi-LTB4 [mitochondria] Closed in the default model.

1919. MAR01572
   HMG-CoA [cytosol] ⇌ HMG-CoA [mitochondria]

1920. MAR01602
   5beta-cholestan-3alpha,7alpha,12alpha-triol [cytosol] ⇌ 5beta-cholestan-3alpha,7alpha,12alpha-triol [mitochondria]
   Evidence: PMID 12543708

1921. MAR01925
   cholesterol-STAR [cytosol] → cholesterol-STAR [mitochondria] Closed in the default model.

1922. MAR01930
   isocaproic-aldehyde [mitochondria] → isocaproic-aldehyde [cytosol]

1923. MAR08100
   isocaproic-aldehyde [cytosol] ⇌ isocaproic-aldehyde [extracellular]

1924. MAR01936
   pregnenolone [cytosol] ⇌ pregnenolone [mitochondria]

1925. MAR01994
   11-deoxycortisol [cytosol] → 11-deoxycortisol [mitochondria]
   Evidence: PMID 15583024 Closed in the default model.

1926. MAR01997
   cortisol [cytosol] ⇌ cortisol [mitochondria]

1927. MAR02008
   11-deoxycorticosterone [cytosol] → 11-deoxycorticosterone [mitochondria]
   Evidence: PMID 15583024

1928. MAR02012
   aldosterone [mitochondria] → aldosterone [cytosol]

1929. MAR02013
   aldosterone [cytosol] ⇌ aldosterone [extracellular]

1930. MAR02065
   estrone-2,3-quinone [cytosol] ⇌ estrone-2,3-quinone [mitochondria]

1931. MAR02080
   estrone-3,4-quinone [cytosol] ⇌ estrone-3,4-quinone [mitochondria]

1932. MAR02094
   17beta-estradiol-3,4-quinone [cytosol] + H+ [inner mitochondria] → 17beta-estradiol-3,4-quinone [mitochondria] + H+ [mitochondria]

1933. MAR02105
   17beta-estradiol-2,3-quinone [cytosol] ⇌ 17beta-estradiol-2,3-quinone [mitochondria]

1934. MAR03762
   2-methyl-3-oxopropanoate [cytosol] → 2-methyl-3-oxopropanoate [mitochondria] Closed in the default model.

1935. MAR03789
   methylmalonate [cytosol] ⇌ methylmalonate [mitochondria]

1936. MAR03818
   L-glutamate 5-semialdehyde [cytosol] → L-glutamate 5-semialdehyde [mitochondria] Closed in the default model.

1937. MAR03946
   H2O2 [cytosol] → H2O2 [mitochondria] Closed in the default model.

1938. MAR03954
   aminoacetone [mitochondria] → aminoacetone [cytosol]

1939. Assumed Passive Diffusion into Extracellular Space
   aminoacetone [extracellular] ⇌ aminoacetone [cytosol]

1940. MAR04205
   thiamin-PP [cytosol] + H+ [inner mitochondria] → H+ [mitochondria] + thiamin-PP [mitochondria] Closed in the default model.

1941. MAR04266
   nicotinamide D-ribonucleotide [cytosol] → nicotinamide D-ribonucleotide [mitochondria] Closed in the default model.

1942. MAR04684
   phenylacetaldehyde [cytosol] + H+ [inner mitochondria] → H+ [mitochondria] + phenylacetaldehyde [mitochondria] Closed in the default model.

1943. MAR04720
   pantetheine [cytosol] → pantetheine [mitochondria] Closed in the default model.

1944. MAR04729
   N-pantothenoylcysteine [cytosol] ⇌ N-pantothenoylcysteine [mitochondria]

1945. MAR04738
   2-aminoadipate 6-semialdehyde [cytosol] + L-2-aminoadipate [mitochondria] → 2-aminoadipate 6-semialdehyde [mitochondria] + L-2-aminoadipate [cytosol] Closed in the default model.

1946. MAR04754
   protoporphyrinogen IX [cytosol] → protoporphyrinogen IX [mitochondria]
   Genes: ABCB6

1947. MAR04756
   protoporphyrin [cytosol] → protoporphyrin [mitochondria]
   Genes: ABCB6 Closed in the default model.

1948. MAR04760
   heme [cytosol] → heme [mitochondria]
   Genes: ABCB6
   Evidence: PMID 17785948 Closed in the default model.

1949. MAR04843
   GDP [cytosol] + GTP [mitochondria] → GDP [mitochondria] + GTP [cytosol]
   Genes: ALDH3A1 or ALDH3B2 or ALDH1A3
   Evidence: PMID 11078702 Closed in the default model.

1950. MAR04850
   dUMP [mitochondria] → dUMP [cytosol]
   Evidence: PMID 12657464, 14519855, 16194150

1951. MAR07859
   dUMP [cytosol] ⇌ dUMP [nucleus]

1952. MAR04870
   malonate [cytosol] + Pi [mitochondria] → malonate [mitochondria] + Pi [cytosol]
   Genes: SLC25A10
   Evidence: PMID 14598172, 10585886, 4424886, 4441366, 5099217, 8329439 Closed in the default model.

1953. MAR04871
   malonate [cytosol] + sulfate [mitochondria] → malonate [mitochondria] + sulfate [cytosol]
   Genes: SLC25A10
   Evidence: PMID 14598172, 10585886, 4424886, 4441366, 5099217, 8329439 Closed in the default model.

1954. MAR04872
   malonate [cytosol] + sulfite [mitochondria] → malonate [mitochondria] + sulfite [cytosol]
   Genes: SLC25A10
   Evidence: PMID 14598172, 10585886, 4424886, 4441366, 5099217, 8329439 Closed in the default model.

1955. MAR04874
   NH3 [cytosol] ⇌ NH3 [mitochondria]
   Evidence: PMID 3888072

1956. MAR04888
   H2O [cytosol] → H2O [mitochondria]
   Genes: AQP8
   Evidence: PMID 3888072, 4684694 Closed in the default model.

1957. MAR04898
   O2 [cytosol] ⇌ O2 [mitochondria]

1958. MAR04905
   ATP [cytosol] + Pi [mitochondria] → ATP [mitochondria] + Pi [cytosol]
   Evidence: PMID 8132483

1959. MAR04914
   CoA [cytosol] ⇌ CoA [mitochondria]
   Genes: SLC25A16 or SLC25A42
   Evidence: PMID 14598172, 19429682

1960. MAR04922
   CO2 [cytosol] ⇌ CO2 [mitochondria]
   Evidence: PMID 3888072, 911815

1961. MAR04951
   urea [cytosol] → urea [mitochondria]
   Genes: AQP9
   Evidence: PMID 10505683, 10747366, 11546670, 12571750, 12856182, 8514890, 9124577 Closed in the default model.

1962. MAR04979
   thymine [cytosol] → thymine [mitochondria]
   Evidence: PMID 12838422, 168203, 3728675, 8438778, 12006583, 14747464, 16595656, 17187757, 17279066, 6778226, 7479738, 7419607, 1260500 Closed in the default model.

1963. MAR04998
   dGMP [mitochondria] → dGMP [cytosol] Closed in the default model.

1964. MAR05014
   dihydrothymine [mitochondria] → dihydrothymine [cytosol]
   Evidence: PMID 1260500 Closed in the default model.

1965. Transport of 5, 6-Dihydrothymine, Sodium Symport, EC 3.1.1.4
   dihydrothymine [cytosol] + Na+ [cytosol] → Na+ [extracellular] + dihydrothymine [extracellular] Closed in the default model.

1966. Transport of 5, 6-Dihydrothymine, Diffusion, EC 3.1.1.4
   dihydrothymine [cytosol] → dihydrothymine [extracellular] Closed in the default model.

1967. MAR05022
   NH4+ [cytosol] → NH4+ [mitochondria]
   Genes: RHAG or RHBG or RHCG Closed in the default model.

1968. MAR05036
   guanosine [mitochondria] → guanosine [cytosol]
   Genes: SLC29A1
   Evidence: PMID 12838422, 12006583, 14747464, 16595656, 17187757, 17279066, 7479738

1969. MAR05037
   guanosine [cytosol] ⇌ guanosine [extracellular]
   Genes: SLC29A1 or SLC29A2
   Evidence: PMID 12838422, 12006583, 14747464, 16595656, 17187757, 17279066, 7479738

1970. MAR05129
   guanosine [extracellular] + Na+ [extracellular] → guanosine [cytosol] + Na+ [cytosol]
   Genes: SLC28A2 or SLC28A3
   Evidence: PMID 12856181, 10772724 Closed in the default model.

1971. MAR07729
   guanosine [cytosol] → guanosine [lysosome]
   Genes: SLC29A3 Closed in the default model.

1972. MAR06360
   guanosine [extracellular] + 2 Na+ [extracellular] → guanosine [cytosol] + 2 Na+ [cytosol]
   Genes: SLC28A3
   Evidence: PMID 12856181 Closed in the default model.

1973. Guanosine Transport in via Proton Symport Reversible
   guanosine [extracellular] + H+ [extracellular] → guanosine [cytosol] + H+ [cytosol]
   Genes: SLC28A3 Closed in the default model.

1974. MAR05043
   Pi [cytosol] + H+ [inner mitochondria] → H+ [mitochondria] + Pi [mitochondria]
   Genes: SLC25A3
   Evidence: PMID 14598172, 18406340, 2670944, 8132483

1975. MAR05222
   mitoApo-[ACP] [cytosol] → mitoApo-[ACP] [mitochondria] Closed in the default model.

1976. MAR05225
   STAR [mitochondria] → STAR [cytosol] Closed in the default model.

1977. MAR05224
   STAR [cytosol] → STAR [lysosome] Closed in the default model.

1978. MAR05304
   dTMP [cytosol] ⇌ dTMP [mitochondria]
   Evidence: PMID 17124168

1979. MAR05361
   propanoyl-CoA [cytosol] → propanoyl-CoA [mitochondria] Closed in the default model.

1980. MAR06328
   ADP [cytosol] + ATP [mitochondria] ⇌ ADP [mitochondria] + ATP [cytosol]
   Genes: SLC25A5 or SLC25A4 or SLC25A6
   Evidence: PMID 1459, 18406340, 8132483, 14598172

1981. MAR06338
   ATP [mitochondria] + dATP [cytosol] → ATP [cytosol] + dATP [mitochondria]
   Genes: SLC25A19
   Evidence: PMID 14598172

1982. MAR06339
   ATP [mitochondria] + dGTP [cytosol] → ATP [cytosol] + dGTP [mitochondria]
   Genes: SLC25A19
   Evidence: PMID 14598172

1983. MAR06340
   ATP [mitochondria] + dUTP [cytosol] → ATP [cytosol] + dUTP [mitochondria]
   Genes: SLC25A19
   Evidence: PMID 14598172

1984. MAR06341
   ADP [mitochondria] + dATP [cytosol] → ADP [cytosol] + dATP [mitochondria]
   Genes: SLC25A19
   Evidence: PMID 14598172

1985. MAR06342
   ADP [mitochondria] + dGTP [cytosol] → ADP [cytosol] + dGTP [mitochondria]
   Genes: SLC25A19
   Evidence: PMID 14598172

1986. MAR06343
   ADP [mitochondria] + dUTP [cytosol] → ADP [cytosol] + dUTP [mitochondria]
   Genes: SLC25A19
   Evidence: PMID 14598172

1987. MAR06438
   3-carboxy-alpha-chromanol [cytosol] ⇌ 3-carboxy-alpha-chromanol [mitochondria]

1988. MAR06454
   gamma-carboxyethyl-hydroxychroman [mitochondria] → gamma-carboxyethyl-hydroxychroman [cytosol]

1989. MAR06469
   13-carboxy-gamma-tocopherol [cytosol] → 13-carboxy-gamma-tocopherol [mitochondria]

1990. MAR06513
   FAD [mitochondria] + FADH2 [cytosol] → FAD [cytosol] + FADH2 [mitochondria] Closed in the default model.

1991. MAR06517
   hydrogen-cyanide [cytosol] → hydrogen-cyanide [mitochondria] Closed in the default model.

1992. MAR06890
   4-hydroxybenzoate [cytosol] ⇌ 4-hydroxybenzoate [mitochondria]

1993. MAR06902
   all-trans-decaprenyl-diphosphate [cytosol] ⇌ all-trans-decaprenyl-diphosphate [mitochondria]

1994. MAR07638
   H+ [cytosol] → H+ [mitochondria]
   Genes: SLC25A14 or UCP1 or SLC25A27 or UCP3 or UCP2 Closed in the default model.

1995. MAR07708
   glyoxalate [cytosol] ⇌ glyoxalate [mitochondria]

1996. MAR07757
   succinyl-CoA [cytosol] + H+ [inner mitochondria] → H+ [mitochondria] + succinyl-CoA [mitochondria]
   Genes: DBI

1997. MAR07769
   SAH [cytosol] + SAM [mitochondria] ⇌ SAH [mitochondria] + SAM [cytosol]
   Genes: SLC25A26
   Evidence: PMID 14674884

1998. MAR07833
   ATP [mitochondria] + dTTP [cytosol] → ATP [cytosol] + dTTP [mitochondria]
   Genes: SLC25A19

1999. MAR07834
   ADP [mitochondria] + dTTP [cytosol] → ADP [cytosol] + dTTP [mitochondria]
   Genes: SLC25A19

2000. MAR07845
   ADP [mitochondria] + dCTP [cytosol] → ADP [cytosol] + dCTP [mitochondria]
   Genes: SLC25A19

2001. MAR07846
   ATP [mitochondria] + dCTP [cytosol] → ATP [cytosol] + dCTP [mitochondria]
   Genes: SLC25A19

2002. MAR07914
   10-formyl-THF-glu(5) [mitochondria] → 10-formyl-THF-glu(5) [cytosol] Closed in the default model.

2003. MAR07915
   10-formyl-THF-glu(5) [cytosol] → 10-formyl-THF-glu(5) [lysosome] Closed in the default model.

2004. MAR07917
   10-formyl-THF-glu(6) [mitochondria] → 10-formyl-THF-glu(6) [cytosol] Closed in the default model.

2005. MAR07918
   10-formyl-THF-glu(6) [cytosol] → 10-formyl-THF-glu(6) [lysosome] Closed in the default model.

2006. MAR07923
   10-formyl-THF-glu(7) [mitochondria] → 10-formyl-THF-glu(7) [cytosol]

2007. MAR07924
   10-formyl-THF-glu(7) [cytosol] → 10-formyl-THF-glu(7) [lysosome]

2008. MAR07995
   vitamin D2 [cytosol] ⇌ vitamin D2 [mitochondria]

2009. MAR07998
   25-hydroxyvitamin D2 [cytosol] ⇌ 25-hydroxyvitamin D2 [mitochondria]

2010. MAR08000
   (24R)-24,25-dihydroxycalciol [mitochondria] → (24R)-24,25-dihydroxycalciol [cytosol] Closed in the default model.

2011. MAR08007
   (24R)-24,25-dihydroxycalciol [cytosol] → (24R)-24,25-dihydroxycalciol [extracellular] Closed in the default model.

2012. MAR08001
   24R,25-dihyoxyvitamin D2 [mitochondria] → 24R,25-dihyoxyvitamin D2 [cytosol]

2013. MAR08002
   24R,25-dihyoxyvitamin D2 [cytosol] → 24R,25-dihyoxyvitamin D2 [extracellular]

2014. MAR08009
   calcidiol [cytosol] ⇌ calcidiol [mitochondria]

2015. MAR08089
   L-3-amino-isobutanoate [mitochondria] → L-3-amino-isobutanoate [cytosol]
   Genes: ABAT

2016. MAR08090
   L-3-amino-isobutanoate [cytosol] → L-3-amino-isobutanoate [extracellular] Closed in the default model.

2017. 3-Amino-Isobutyrate Transport, Sodium Symport
   L-3-amino-isobutanoate [extracellular] + 2 Na+ [extracellular] ⇌ L-3-amino-isobutanoate [cytosol] + 2 Na+ [cytosol]
   Evidence: PMID 21501141, 15058382, 18195088

2018. 3-Amino-Isobutyrate Transport, Proton Symport
   H+ [extracellular] + L-3-amino-isobutanoate [extracellular] → H+ [cytosol] + L-3-amino-isobutanoate [cytosol]
   Evidence: PMID 21501141, 15058382, 18195088 Closed in the default model.

2019. MAR08120
   pentaglutamyl-folate(THF) [mitochondria] → pentaglutamyl-folate(THF) [cytosol] Closed in the default model.

2020. MAR08119
   pentaglutamyl-folate(THF) [cytosol] → pentaglutamyl-folate(THF) [lysosome] Closed in the default model.

2021. MAR08122
   hexaglutamyl-folate(DHF) [mitochondria] → hexaglutamyl-folate(DHF) [cytosol] Closed in the default model.

2022. MAR08121
   hexaglutamyl-folate(DHF) [cytosol] → hexaglutamyl-folate(DHF) [lysosome] Closed in the default model.

2023. MAR08124
   hexaglutamyl-folate(THF) [mitochondria] → hexaglutamyl-folate(THF) [cytosol] Closed in the default model.

2024. MAR08123
   hexaglutamyl-folate(THF) [cytosol] → hexaglutamyl-folate(THF) [lysosome] Closed in the default model.

2025. MAR08126
   heptaglutamyl-folate(DHF) [mitochondria] → heptaglutamyl-folate(DHF) [cytosol]

2026. MAR08125
   heptaglutamyl-folate(DHF) [cytosol] → heptaglutamyl-folate(DHF) [lysosome]

2027. MAR08128
   heptaglutamyl-folate(THF) [mitochondria] → heptaglutamyl-folate(THF) [cytosol]

2028. MAR08127
   heptaglutamyl-folate(THF) [cytosol] → heptaglutamyl-folate(THF) [lysosome]

2029. MAR08356
   acetaldehyde [cytosol] → acetaldehyde [mitochondria] Closed in the default model.

2030. MAR08411
   O2- [cytosol] ⇌ O2- [mitochondria]

2031. MAR08505
   lactaldehyde [cytosol] → lactaldehyde [mitochondria] Closed in the default model.

2032. MAR08510
   (R)-S-lactoylglutathione [cytosol] ⇌ (R)-S-lactoylglutathione [mitochondria]

2033. MAR08562
   indole-3-acetaldehyde [cytosol] → indole-3-acetaldehyde [mitochondria] Closed in the default model.

2034. MAR08614
   cob(II)alamin [cytosol] → cob(II)alamin [mitochondria]
   Genes: MMAA

2035. MAR08627
   N-acetyl-L-aspartate [mitochondria] → N-acetyl-L-aspartate [cytosol] Closed in the default model.

2036. Transport of N-Acetyl-L-Aspartate
   3 Na+ [cytosol] + N-acetyl-L-aspartate [cytosol] → 3 Na+ [extracellular] + N-acetyl-L-aspartate [extracellular]
   Evidence: PMID 15836629 Closed in the default model.

2037. MAR08680
   corticosterone [cytosol] → corticosterone [mitochondria] Closed in the default model.

2038. MAR08776
   hydroxypyruvate [cytosol] → hydroxypyruvate [mitochondria] Closed in the default model.

2039. MAR08848
   thiocyanate [mitochondria] → thiocyanate [cytosol] Closed in the default model.

2040. MAR06514
   thiocyanate [cytosol] ⇌ thiocyanate [extracellular]

2041. MAR09174
   itaconate [cytosol] → itaconate [mitochondria] Closed in the default model.

2042. MAR09194
   agmatine [cytosol] → agmatine [mitochondria] Closed in the default model.

2043. MAR09675
   glycolate [mitochondria] ⇌ glycolate [cytosol]

2044. MAR07705
   glycolate [cytosol] → glycolate [peroxisome] Closed in the default model.

2045. Diffusion of Glycolate
   glycolate [cytosol] ⇌ glycolate [extracellular]

2046. MAR09676
   indoleacetate [mitochondria] → indoleacetate [cytosol] Closed in the default model.

2047. Transport of Indole-3-Acetate
   indoleacetate [cytosol] ⇌ indoleacetate [extracellular]

2048. MAR09677
   L-1-pyrroline-3-hydroxy-5-carboxylate [mitochondria] → L-1-pyrroline-3-hydroxy-5-carboxylate [cytosol] Closed in the default model.

2049. MAR01135
   20-COOH-LTB4 [cytosol] ⇌ 20-COOH-LTB4 [peroxisome]

2050. MAR01144
   5-oxo-6-trans-LTB4 [cytosol] ⇌ 5-oxo-6-trans-LTB4 [peroxisome]

2051. MAR01172
   3-oxo-10(R)-hydroxy-octadeca-(6E,8E,12Z)-trienoate [cytosol] ⇌ 3-oxo-10(R)-hydroxy-octadeca-(6E,8E,12Z)-trienoate [peroxisome]

2052. MAR01188
   5-oxo-(6E)-12-epi-LTB4 [cytosol] ⇌ 5-oxo-(6E)-12-epi-LTB4 [peroxisome]

2053. MAR01214
   3-oxo-10(S)-hydroxy-octadeca-(6E,8E,12Z)-trienoate [cytosol] ⇌ 3-oxo-10(S)-hydroxy-octadeca-(6E,8E,12Z)-trienoate [peroxisome]

2054. MAR01242
   20-COOH-10,11-dihydro-LTB4 [cytosol] → 20-COOH-10,11-dihydro-LTB4 [peroxisome] Closed in the default model.

2055. MAR01268
   10,11-dihydro-LTB4-CoA [cytosol] → 10,11-dihydro-LTB4-CoA [peroxisome] Closed in the default model.

2056. MAR01283
   10,11-dihydro-12-epi-LTB4 [cytosol] → 10,11-dihydro-12-epi-LTB4 [peroxisome] Closed in the default model.

2057. MAR01443
   (R)-mevalonate [cytosol] ⇌ (R)-mevalonate [peroxisome]
   Genes: SLC16A1
   Evidence: PMID 17180682

2058. MAR02067
   estrone-2,3-quinone [cytosol] ⇌ estrone-2,3-quinone [peroxisome]

2059. MAR02082
   estrone-3,4-quinone [cytosol] ⇌ estrone-3,4-quinone [peroxisome]

2060. MAR02093
   17beta-estradiol-3,4-quinone [cytosol] ⇌ 17beta-estradiol-3,4-quinone [peroxisome]

Subsystem: Transport reactions